Pathway: Biosynthesis of secondary metabolites - Acetobacterium wieringae (part 2 of 2)
KEGG pathway awi01110
Organism: Acetobacterium wieringae (Prokaryotes > Bacteria > Clostridia > Acetobacterium)
The steps and any description are KEGG's general ones. This genome's genes are matched to them by orthology.
Only part of this genome's gene assignments is listed here.

## Further reactions
- Citrate <=> cis-Aconitate. Citrate <=> cis-Aconitate + H2O (R01325, EC 4.2.1.3). Catalysed by aconitate hydratase: CHL1_000323.
- cis-Aconitate <=> Isocitrate. Isocitrate <=> cis-Aconitate + H2O (R01900, EC 4.2.1.3). Catalysed by aconitate hydratase: CHL1_000323.
- Prephenate <=> L-Arogenate. Oxaloacetate + L-Arogenate <=> L-Aspartate + Prephenate (R01731, EC 2.6.1.57). Catalysed by aromatic-amino-acid transaminase: CHL1_002506.
- L-Ornithine <=> D-Ornithine (R00672, EC 5.1.1.12). Catalysed by ornithine racemase: CHL1_001482.
- L-Arogenate <=> L-Phenylalanine. L-Arogenate <=> L-Phenylalanine + H2O + CO2 (R00691, EC 4.2.1.51). Catalysed by chorismate mutase / prephenate dehydratase: pheA.
- Presqualene diphosphate <=> 4,4'-Diapophytoene. Presqualene diphosphate <=> 4,4'-Diapophytoene + Diphosphate (R09793, EC 2.5.1.96). Catalysed by 4,4'-diapophytoene synthase: CHL1_000150.
- 4,4'-Diapophytoene <=> 4,4'-Diaponeurosporene. 4,4'-Diapophytoene + 3 FAD <=> 4,4'-Diaponeurosporene + 3 FADH2 (R07653, EC 1.3.8.2). Catalysed by 4,4'-diapophytoene desaturase: crtI (CHL1_000149).
- L-Glutamate + L-Cysteine => gamma-L-Glutamyl-L-cysteine. ATP + L-Glutamate + L-Cysteine <=> ADP + Orthophosphate + gamma-L-Glutamyl-L-cysteine (R00894, EC 6.3.2.2). Catalysed by glutamate---cysteine ligase: gshAB (CHL1_002215).
- trans,trans-Farnesyl diphosphate <=> di-trans,poly-cis-Undecaprenyl diphosphate. trans,trans-Farnesyl diphosphate + 8 Isopentenyl diphosphate <=> di-trans,poly-cis-Undecaprenyl diphosphate + 8 Diphosphate (R06447, EC 2.5.1.31). Catalysed by undecaprenyl diphosphate synthase: CHL1_000982.
- Acyl-carrier protein + Malonyl-CoA <=> Malonyl-[acyl-carrier protein]. Malonyl-CoA + Acyl-carrier protein <=> CoA + Malonyl-[acyl-carrier protein] (R01626, EC 2.3.1.39). Catalysed by [acyl-carrier-protein] S-malonyltransferase: CHL1_001807.
- Acetyl-CoA <=> Malonyl-CoA. ATP + Acetyl-CoA + HCO3- <=> ADP + Orthophosphate + Malonyl-CoA (R00742, EC 6.4.1.2). Catalysed by acetyl-CoA carboxylase, biotin carboxylase subunit: accC (CHL1_001812); acetyl-CoA carboxylase carboxyl transferase subunit alpha: CHL1_001814; acetyl-CoA carboxylase carboxyl transferase subunit beta: accD (CHL1_001813); acetyl-CoA carboxylase biotin carboxyl carrier protein: accB (CHL1_001810).
- cis-beta-D-Glucosyl-2-hydroxycinnamate <=> cis-2-Hydroxycinnamate. cis-beta-D-Glucosyl-2-hydroxycinnamate + H2O <=> cis-2-Hydroxycinnamate + D-Glucose (R04998, EC 3.2.1.21). Catalysed by beta-glucosidase: CHL1_001443.
- Malonyl-CoA <=> Dodecanoyl-[acyl-carrier protein]. Malonyl-CoA + Acetyl-CoA <=> Dodecanoyl-[acyl-carrier protein] (R11671). Catalysed by 3-oxoacyl-[acyl-carrier protein] reductase: fabG (CHL1_001808), CHL1_001987, CHL1_002275; [acyl-carrier-protein] S-malonyltransferase: CHL1_001807.
- L-Aspartate <=> Oxaloacetate. L-Aspartate + 2-Oxoglutarate <=> Oxaloacetate + L-Glutamate (R00355, EC 2.6.1.1). Catalysed by aspartate aminotransferase: CHL1_002956.
- Phosphoenolpyruvate + Glycerone <=> Pyruvate + Glycerone phosphate (R01012, EC 2.7.1.121). Catalysed by phosphoenolpyruvate---glycerone phosphotransferase subunit DhaK: CHL1_001463, CHL1_001472, dhaK (CHL1_001916), dhaK (CHL1_002875).
- Pyruvate <=> Phosphoenolpyruvate. ATP + Pyruvate <=> ADP + Phosphoenolpyruvate (R00200, EC 2.7.1.40). Catalysed by pyruvate kinase: pyk (CHL1_002572).
- Pyruvate <=> Acetyl-CoA. Pyruvate + CoA + NAD+ <=> Acetyl-CoA + CO2 + NADH + H+ (R00209, EC 1.2.1.104). Catalysed by pyruvate dehydrogenase E1 component subunit beta: CHL1_003363; dihydrolipoyl dehydrogenase: lpdA; pyruvate dehydrogenase E2 component (dihydrolipoyllysine-residue acetyltransferase): CHL1_000134, CHL1_000530, CHL1_000531, CHL1_000752, CHL1_002596, CHL1_003362.
- Pyruvate <=> Acetyl-CoA. 2 Reduced ferredoxin + Acetyl-CoA + CO2 + 2 H+ <=> 2 Oxidized ferredoxin + Pyruvate + CoA (R01196, EC 1.2.7.1, 1.2.7.11). Catalysed by pyruvate ferredoxin oxidoreductase alpha subunit: porA (CHL1_002290); pyruvate ferredoxin oxidoreductase beta subunit: CHL1_002291; pyruvate ferredoxin oxidoreductase delta subunit: CHL1_002289; pyruvate ferredoxin oxidoreductase gamma subunit: CHL1_002288; 2-oxoglutarate/2-oxoacid ferredoxin oxidoreductase subunit alpha: CHL1_003101; 2-oxoglutarate/2-oxoacid ferredoxin oxidoreductase subunit beta: CHL1_003102; pyruvate-ferredoxin/flavodoxin oxidoreductase: nifJ (CHL1_001098).
- 4-Coumarate <=> 4-Hydroxystyrene. 4-Coumarate <=> 4-Hydroxystyrene + CO2 (R02952, EC 4.1.1.102). Catalysed by flavin prenyltransferase: CHL1_000350.
- L-Tyrosine <=> 3-(4-Hydroxyphenyl)pyruvate. L-Tyrosine + 2-Oxoglutarate <=> 3-(4-Hydroxyphenyl)pyruvate + L-Glutamate (R00734, EC 2.6.1.1, 2.6.1.57, 2.6.1.9). Catalysed by aspartate aminotransferase: CHL1_002956; histidinol-phosphate aminotransferase: hisC; aromatic-amino-acid transaminase: CHL1_002506.
- Dimethylallyl diphosphate <=> tRNA containing 6-isopentenyladenosine. Dimethylallyl diphosphate + tRNA adenine <=> Diphosphate + tRNA containing 6-isopentenyladenosine (R01122, EC 2.5.1.75). Catalysed by tRNA dimethylallyltransferase: miaA (CHL1_002186).
- Menaquinone <=> Menaquinol. Menaquinone + H+ + NADH <=> Menaquinol + NAD+ (R02964, EC 1.6.5.2). Catalysed by NAD(P)H dehydrogenase (quinone): CHL1_001170.
- Phylloquinol <=> Phylloquinone. Phylloquinone + NADH + H+ <=> Phylloquinol + NAD+ (R03816, EC 1.6.5.2). Catalysed by NAD(P)H dehydrogenase (quinone): CHL1_001170.
- (S)-2-Acetolactate <=> (R)-Acetoin. (S)-2-Acetolactate <=> (R)-Acetoin + CO2 (R02948, EC 4.1.1.5). Catalysed by acetolactate decarboxylase: budA (CHL1_001620), CHL1_002792.
- L-Valine <=> 3-Methyl-2-oxobutanoic acid. L-Valine + Pyruvate <=> 3-Methyl-2-oxobutanoic acid + L-Alanine (R01215, EC 2.6.1.66). Catalysed by alanine-synthesizing transaminase: CHL1_000524.
- 2-Oxoglutarate <=> Succinyl-CoA. 2 Reduced ferredoxin + Succinyl-CoA + CO2 + 2 H+ <=> 2 Oxidized ferredoxin + 2-Oxoglutarate + CoA (R01197, EC 1.2.7.11, 1.2.7.3). Catalysed by 2-oxoglutarate/2-oxoacid ferredoxin oxidoreductase subunit alpha: CHL1_003101; 2-oxoglutarate/2-oxoacid ferredoxin oxidoreductase subunit beta: CHL1_003102.
- 2-Oxoglutarate <=> Succinyl-CoA. 2-Oxoglutarate + CoA + NAD+ <=> Succinyl-CoA + CO2 + NADH + H+ (R08549, EC 1.2.1.105). Catalysed by dihydrolipoyl dehydrogenase: lpdA.
- L-Glutamate <=> 2-Oxoglutarate. 2 L-Glutamate + NADP+ <=> L-Glutamine + 2-Oxoglutarate + NADPH + H+ (R00114, EC 1.4.1.13). Catalysed by glutamate synthase (NADPH) large chain: gltB (CHL1_003017); glutamate synthase (NADPH) small chain: CHL1_003018.
- L-Glutamate <=> L-Glutamyl 5-phosphate. ATP + L-Glutamate <=> ADP + L-Glutamyl 5-phosphate (R00239, EC 2.7.2.11). Catalysed by glutamate 5-kinase: proB (CHL1_001737).
- L-Glutamate <=> N-Acetyl-L-glutamate. Acetyl-CoA + L-Glutamate <=> CoA + N-Acetyl-L-glutamate (R00259, EC 2.3.1.1). Catalysed by glutamate N-acetyltransferase / amino-acid N-acetyltransferase: argJ (CHL1_002518).
- N-Acetyl-L-glutamate <=> N-Acetyl-L-glutamate 5-phosphate. ATP + N-Acetyl-L-glutamate <=> ADP + N-Acetyl-L-glutamate 5-phosphate (R02649, EC 2.7.2.8). Catalysed by acetylglutamate kinase: argB (CHL1_002517).
- Uroporphyrinogen I <=> Coproporphyrinogen I. Uroporphyrinogen I <=> Coproporphyrinogen I + 4 CO2 (R04972, EC 4.1.1.37). Catalysed by uroporphyrinogen decarboxylase: CHL1_000719, CHL1_002301, CHL1_002309.
- 3-Phospho-D-glycerate <=> 3-Phospho-D-glyceroyl phosphate. ATP + 3-Phospho-D-glycerate <=> ADP + 3-Phospho-D-glyceroyl phosphate (R01512, EC 2.7.2.3). Catalysed by phosphoglycerate kinase: CHL1_001080, CHL1_003358.
- 3-Phospho-D-glycerate <=> 3-Phosphonooxypyruvate. 3-Phospho-D-glycerate + NAD+ <=> 3-Phosphonooxypyruvate + NADH + H+ (R01513, EC 1.1.1.95). Catalysed by D-3-phosphoglycerate dehydrogenase / 2-oxoglutarate reductase: CHL1_000691.
- L-Serine <=> Pyruvate. L-Serine <=> Pyruvate + Ammonia (R00220, EC 4.3.1.17, 4.3.1.19). Catalysed by L-serine dehydratase: sdaAB (CHL1_000368), sdaAA (CHL1_000369); threonine dehydratase: ilvA (CHL1_002269).
- O-Phospho-L-serine <=> 3-Phosphonooxypyruvate. O-Phospho-L-serine + 2-Oxoglutarate <=> 3-Phosphonooxypyruvate + L-Glutamate (R04173, EC 2.6.1.52). Catalysed by phosphoserine aminotransferase: serC (CHL1_000690).
- L-Cystathionine <=> L-Homocysteine. L-Cystathionine + H2O <=> L-Homocysteine + Ammonia + Pyruvate (R01286, EC 4.4.1.13). Catalysed by cysteine-S-conjugate beta-lyase: CHL1_002300; cysteine-S-conjugate beta-lyase: CHL1_002294.
- L-Homocysteine <=> L-Methionine. 5-Methyltetrahydrofolate + L-Homocysteine <=> Tetrahydrofolate + L-Methionine (R00946, EC 2.1.1.13). Catalysed by 5-methyltetrahydrofolate--homocysteine methyltransferase: CHL1_000704, CHL1_000720.
- 2-(2'-Methylthio)ethylmalic acid <=> 3-(2'-Methylthio)ethylmalic acid (R08620, EC 4.2.1.170). Catalysed by 3-isopropylmalate/(R)-2-methylmalate dehydratase large subunit: CHL1_001350.
- 2-Oxo-5-methylthiopentanoic acid <=> Homomethionine. 2-Oxo-5-methylthiopentanoic acid + L-Amino acid <=> Homomethionine + 2-Oxo acid (R08622, EC 2.6.1.-). Catalysed by branched-chain amino acid aminotransferase: CHL1_001631, CHL1_003085.
- D-Glycerate <=> 2-Phospho-D-glycerate. D-Glycerate + ATP <=> 2-Phospho-D-glycerate + ADP (R08572, EC 2.7.1.165). Catalysed by glycerate 2-kinase: CHL1_002412.
- 2-Phospho-D-glycerate <=> Phosphoenolpyruvate. 2-Phospho-D-glycerate <=> Phosphoenolpyruvate + H2O (R00658, EC 4.2.1.11). Catalysed by enolase 1/2/3: eno (CHL1_003089).
- 2-Phospho-D-glycerate <=> 3-Phospho-D-glycerate (R01518, EC 5.4.2.12). Catalysed by 2,3-bisphosphoglycerate-independent phosphoglycerate mutase: gpmI (CHL1_001082).
- Ammonia <=> L-Glutamine. L-Glutamine + H2O <=> L-Glutamate + Ammonia (R00256, EC 6.3.5.5). Catalysed by carbamoyl-phosphate synthase large subunit: carB; carbamoyl-phosphate synthase small subunit: carA.
- L-Proline <=> (S)-1-Pyrroline-5-carboxylate. L-Proline + NAD+ <=> (S)-1-Pyrroline-5-carboxylate + NADH + H+ (R01248, EC 1.5.1.2). Catalysed by pyrroline-5-carboxylate reductase: proC (CHL1_001442).
- L-Proline <=> (S)-1-Pyrroline-5-carboxylate. L-Proline + NADP+ <=> (S)-1-Pyrroline-5-carboxylate + NADPH + H+ (R01251, EC 1.5.1.2). Catalysed by pyrroline-5-carboxylate reductase: proC.
- ATP + Glycerol <=> ADP + sn-Glycerol 3-phosphate (R00847, EC 2.7.1.30). Catalysed by glycerol kinase: glpK (CHL1_001471), glpK (CHL1_002575), glpK (CHL1_002593), glpK (CHL1_002870).
- Links Glycerol and Glycerone. Glycerol + NAD+ <=> Glycerone + NADH + H+ (R01034, EC 1.1.1.6). Catalysed by glycerol dehydrogenase: CHL1_001087.
- ADP <=> ATP. ATP + H2O <=> ADP + Orthophosphate (R00086, EC 3.6.1.15). Catalysed by nucleoside-triphosphatase: CHL1_003323.
- Links Triacylglycerol and 1,2-Diacyl-sn-glycerol. Triacylglycerol + H2O <=> 1,2-Diacyl-sn-glycerol + Fatty acid (R02250, EC 3.1.1.3). Catalysed by triacylglycerol lipase: CHL1_001336.
- Phosphatidylserine <=> Phosphatidylethanolamine. Phosphatidylserine <=> Phosphatidylethanolamine + CO2 (R02055, EC 4.1.1.65). Catalysed by phosphatidylserine decarboxylase: CHL1_001962.
- Phosphatidate <=> CDP-diacylglycerol. CTP + Phosphatidate <=> Diphosphate + CDP-diacylglycerol (R01799, EC 2.7.7.41). Catalysed by phosphatidate cytidylyltransferase: CHL1_000983.
- Phosphatidate <=> 1-Acyl-sn-glycerol 3-phosphate. Phosphatidate + CoA <=> 1-Acyl-sn-glycerol 3-phosphate + Acyl-CoA (R02241, EC 2.3.1.51). Catalysed by 1-acyl-sn-glycerol-3-phosphate acyltransferase: CHL1_002798.
- ADP <=> ATP. ATP + NDP <=> ADP + Nucleoside triphosphate (R00331, EC 2.7.4.6). Catalysed by nucleoside-diphosphate kinase: CHL1_001174, CHL1_001643.
- L-Glutamate 5-semialdehyde <=> L-Glutamyl 5-phosphate. L-Glutamate 5-semialdehyde + Orthophosphate + NADP+ <=> L-Glutamyl 5-phosphate + NADPH + H+ (R03313, EC 1.2.1.41). Catalysed by glutamate-5-semialdehyde dehydrogenase: CHL1_000873.
- N-Acetyl-L-glutamate 5-semialdehyde <=> N-Acetyl-L-glutamate 5-phosphate. N-Acetyl-L-glutamate 5-semialdehyde + Orthophosphate + NADP+ <=> N-Acetyl-L-glutamate 5-phosphate + NADPH + H+ (R03443, EC 1.2.1.38). Catalysed by N-acetyl-gamma-glutamyl-phosphate reductase: argC (CHL1_002519).
- S-Adenosylmethioninamine + Putrescine <=> Spermidine. S-Adenosylmethioninamine + Putrescine <=> 5'-Methylthioadenosine + Spermidine (R01920, EC 2.5.1.16). Catalysed by spermidine synthase: speE (CHL1_003230).
- sn-Glycerol 3-phosphate <=> Glycerone phosphate. sn-Glycerol 3-phosphate + NAD+ <=> Glycerone phosphate + NADH + H+ (R00842, EC 1.1.1.94). Catalysed by glycerol-3-phosphate dehydrogenase (NAD(P)+): CHL1_000072.
- sn-Glycerol 3-phosphate <=> Glycerone phosphate. sn-Glycerol 3-phosphate + NADP+ <=> Glycerone phosphate + NADPH + H+ (R00844, EC 1.1.1.94). Catalysed by glycerol-3-phosphate dehydrogenase (NAD(P)+): CHL1_000072.
- sn-Glycerol 3-phosphate <=> Glycerone phosphate. sn-Glycerol 3-phosphate + FAD <=> Glycerone phosphate + FADH2 (R00848, EC 1.1.5.3). Catalysed by glycerol-3-phosphate dehydrogenase: CHL1_001986, CHL1_002577, CHL1_002592, CHL1_002852.
- sn-Glycerol 3-phosphate <=> 1-Acyl-sn-glycerol 3-phosphate. Acyl phosphate + sn-Glycerol 3-phosphate <=> 1-Acyl-sn-glycerol 3-phosphate + Orthophosphate (R12241, EC 2.3.1.275). Catalysed by acyl phosphate:glycerol-3-phosphate acyltransferase: plsY (CHL1_001739).
- D-Ribulose 5-phosphate <=> D-Xylulose 5-phosphate (R01529, EC 5.1.3.1). Catalysed by ribulose-phosphate 3-epimerase: rpe (CHL1_000007).
- D-Fructose 6-phosphate <=> D-Fructose 1,6-bisphosphate. ATP + D-Fructose 6-phosphate <=> ADP + D-Fructose 1,6-bisphosphate (R00756, EC 2.7.1.11). Catalysed by 6-phosphofructokinase 1: CHL1_002573; ATP-dependent phosphofructokinase / diphosphate-dependent phosphofructokinase: CHL1_002939.
- D-Fructose 1,6-bisphosphate <=> Glycerone phosphate + D-Glyceraldehyde 3-phosphate (R01068, EC 4.1.2.13). Catalysed by fructose-bisphosphate aldolase, class I: CHL1_003483; fructose-bisphosphate aldolase, class II: CHL1_001983, fba (CHL1_002665).
- D-Glyceraldehyde 3-phosphate <=> Glycerone phosphate (R01015, EC 5.3.1.1). Catalysed by triosephosphate isomerase (TIM): tpiA (CHL1_001081).
- D-Glyceraldehyde 3-phosphate <=> 3-Phospho-D-glyceroyl phosphate. D-Glyceraldehyde 3-phosphate + Orthophosphate + NAD+ <=> 3-Phospho-D-glyceroyl phosphate + NADH + H+ (R01061, EC 1.2.1.12, 1.2.1.59). Catalysed by glyceraldehyde 3-phosphate dehydrogenase (phosphorylating): gap (CHL1_001079); glyceraldehyde-3-phosphate dehydrogenase (NAD(P)+) (phosphorylating): CHL1_003360.
- D-Glyceraldehyde 3-phosphate <=> 3-Phospho-D-glyceroyl phosphate. D-Glyceraldehyde 3-phosphate + Orthophosphate + NADP+ <=> 3-Phospho-D-glyceroyl phosphate + NADPH + H+ (R01063, EC 1.2.1.59). Catalysed by glyceraldehyde-3-phosphate dehydrogenase (NAD(P)+) (phosphorylating): CHL1_003360.
- D-Glyceraldehyde 3-phosphate + D-Fructose 6-phosphate <=> D-Erythrose 4-phosphate + D-Xylulose 5-phosphate. D-Fructose 6-phosphate + D-Glyceraldehyde 3-phosphate <=> D-Erythrose 4-phosphate + D-Xylulose 5-phosphate (R01067, EC 2.2.1.1). Catalysed by transketolase: CHL1_000339, CHL1_000340, CHL1_002601, CHL1_002602.
- D-Glyceraldehyde 3-phosphate + Sedoheptulose 7-phosphate <=> D-Xylulose 5-phosphate + D-Ribose 5-phosphate. Sedoheptulose 7-phosphate + D-Glyceraldehyde 3-phosphate <=> D-Ribose 5-phosphate + D-Xylulose 5-phosphate (R01641, EC 2.2.1.1). Catalysed by transketolase: CHL1_000339, CHL1_000340, CHL1_002601, CHL1_002602.
- D-Ribose 5-phosphate <=> 5-Phospho-alpha-D-ribose 1-diphosphate. ATP + D-Ribose 5-phosphate <=> AMP + 5-Phospho-alpha-D-ribose 1-diphosphate (R01049, EC 2.7.6.1). Catalysed by ribose-phosphate pyrophosphokinase: CHL1_000491.
- D-Ribose 5-phosphate <=> D-Ribulose 5-phosphate (R01056, EC 5.3.1.6). Catalysed by ribose 5-phosphate isomerase B: rpiB (CHL1_000186), CHL1_002878.
- D-Fructose 6-phosphate <=> D-Fructose 1,6-bisphosphate. D-Fructose 1,6-bisphosphate + H2O <=> D-Fructose 6-phosphate + Orthophosphate (R00762, EC 3.1.3.11). Catalysed by fructose-1,6-bisphosphatase III: CHL1_002951.
- D-Fructose 6-phosphate <=> D-Fructose 1,6-bisphosphate. Diphosphate + D-Fructose 6-phosphate <=> Orthophosphate + D-Fructose 1,6-bisphosphate (R00764, EC 2.7.1.90). Catalysed by ATP-dependent phosphofructokinase / diphosphate-dependent phosphofructokinase: CHL1_002939.
- 2-Oxoadipate <=> Glutaryl-CoA. 2-Oxoadipate + CoA + NAD+ <=> Glutaryl-CoA + CO2 + NADH + H+ (R01933, EC 1.2.1.-). Catalysed by dihydrolipoyl dehydrogenase: lpdA.
- Indole <=> L-Tryptophan. L-Serine + Indole <=> L-Tryptophan + H2O (R00674, EC 4.2.1.20). Catalysed by tryptophan synthase alpha chain: trpA; tryptophan synthase beta chain: trpB; tryptophan synthase beta chain: CHL1_002990.
- S-Adenosyl-L-methionine <=> S-Adenosylmethioninamine. S-Adenosyl-L-methionine + H+ <=> S-Adenosylmethioninamine + CO2 (R00178, EC 4.1.1.50). Catalysed by S-adenosylmethionine decarboxylase: speD (CHL1_003232).
- L-Arginine <=> L-Citrulline. L-Arginine + H2O <=> L-Citrulline + Ammonia (R00552, EC 3.5.3.6). Catalysed by arginine deiminase: CHL1_002914.
- L-Arginine <=> Agmatine. L-Arginine <=> Agmatine + CO2 (R00566, EC 4.1.1.19). Catalysed by arginine decarboxylase: CHL1_003231.
- Agmatine <=> Putrescine. Agmatine + H2O <=> Putrescine + Urea (R01157, EC 3.5.3.11). Catalysed by agmatinase: speB (CHL1_003229).
- Agmatine <=> N1-[(S)-3-amino-3-carboxypropyl]agmatine. N1-[(S)-3-amino-3-carboxypropyl]agmatine + NADP+ + H2O <=> Agmatine + L-Aspartate 4-semialdehyde + NADPH + H+ (R13291, EC 1.5.1.55). Catalysed by carboxyaminopropylagmatine dehydrogenase: CHL1_003228.
- N1-[(S)-3-amino-3-carboxypropyl]agmatine <=> N1-(3-Aminopropyl)agmatine. N1-[(S)-3-amino-3-carboxypropyl]agmatine <=> N1-(3-Aminopropyl)agmatine + CO2 (R13284, EC 4.1.1.127). Catalysed by carboxyaminopropylagmatine decarboxylase: nspC (CHL1_003227).
- Prephenate <=> 3-(4-Hydroxyphenyl)pyruvate. Prephenate + NAD+ <=> 3-(4-Hydroxyphenyl)pyruvate + CO2 + NADH + H+ (R01728, EC 1.3.1.12). Catalysed by prephenate dehydrogenase: CHL1_003192.
- Isocitrate <=> 2-Oxoglutarate. Isocitrate + NAD+ <=> 2-Oxoglutarate + CO2 + NADH + H+ (R00709, EC 1.1.1.41). Catalysed by isocitrate dehydrogenase (NAD+): CHL1_001093.
- (S)-Malate <=> Fumarate. (S)-Malate <=> Fumarate + H2O (R01082, EC 4.2.1.2). Catalysed by fumarate hydratase subunit alpha: CHL1_002508; fumarate hydratase subunit beta: CHL1_002507.
- D-Glucose 1-phosphate <=> alpha-D-Glucose 6-phosphate (R00959, EC 5.4.2.2). Catalysed by phosphoglucomutase: CHL1_000201.
- alpha-D-Glucose 6-phosphate <=> beta-D-Glucose 6-phosphate (R02739, EC 5.3.1.9). Catalysed by glucose-6-phosphate isomerase: CHL1_001089.
- alpha-D-Glucose 6-phosphate <=> beta-D-Fructose 6-phosphate (R02740, EC 5.3.1.9). Catalysed by glucose-6-phosphate isomerase: CHL1_001089.
- alpha-D-Glucose 6-phosphate <=> D-Fructose 6-phosphate (R13199, EC 5.3.1.9). Catalysed by glucose-6-phosphate isomerase: CHL1_001089.
- D-Glucose 1-phosphate <=> D-Glucose 6-phosphate (R08639, EC 5.4.2.2). Catalysed by phosphoglucomutase: CHL1_000201.
- D-Glucose 6-phosphate <=> D-Glucose. ATP + D-Glucose <=> ADP + D-Glucose 6-phosphate (R00299, EC 2.7.1.2). Catalysed by glucokinase: CHL1_002254.
- D-Glucose 6-phosphate <=> D-Fructose 6-phosphate (R00771, EC 5.3.1.9). Catalysed by glucose-6-phosphate isomerase: CHL1_001089.
- Starch <=> D-Glucose 1-phosphate. Starch + Orthophosphate <=> Amylose + D-Glucose 1-phosphate (R02111, EC 2.4.1.1). Catalysed by glycogen phosphorylase: CHL1_000313, CHL1_000319; 4-alpha-glucanotransferase: malQ (CHL1_002243).
- L-Homoserine <=> O-Succinyl-L-homoserine. Succinyl-CoA + L-Homoserine <=> CoA + O-Succinyl-L-homoserine (R01777, EC 2.3.1.46). Catalysed by homoserine O-succinyltransferase/O-acetyltransferase: metA (CHL1_002302), metA (CHL1_003195).
- O-Succinyl-L-homoserine <=> Succinate + L-Cystathionine. O-Succinyl-L-homoserine + L-Cysteine <=> L-Cystathionine + Succinate (R03260, EC 2.5.1.48). Catalysed by cystathionine gamma-synthase: CHL1_002295.
- L-Threonine <=> Glycine. L-Threonine <=> Glycine + Acetaldehyde (R00751, EC 4.1.2.48). Catalysed by threonine aldolase: ltaE (CHL1_001423).
- L-Threonine <=> 2-Oxobutanoate. L-Threonine <=> 2-Oxobutanoate + Ammonia (R00996, EC 4.3.1.19). Catalysed by threonine dehydratase: ilvA.
- Penicillin <=> 6-Aminopenicillanate. Penicillin + H2O <=> Carboxylate + 6-Aminopenicillanate (R02170, EC 3.5.1.11). Catalysed by penicillin V amidase: CHL1_003273.
- Aminofructose 6-phosphate <=> Iminoerythrose 4-phosphate. Aminofructose 6-phosphate + D-Ribose 5-phosphate <=> Iminoerythrose 4-phosphate + Sedoheptulose 7-phosphate (R06590, EC 2.2.1.1). Catalysed by transketolase: CHL1_000339, CHL1_000340, CHL1_002601, CHL1_002602.
- 4,4'-Diaponeurosporene <=> 4,4'-Diapolycopene. 4,4'-Diaponeurosporene + FAD <=> 4,4'-Diapolycopene + FADH2 (R09746, EC 1.3.8.2). Catalysed by 4,4'-diapophytoene desaturase: crtI.
- AMP <=> ADP. ATP + AMP <=> 2 ADP (R00127, EC 2.7.4.3). Catalysed by adenylate kinase: CHL1_000664, CHL1_002098.
- IMP <=> 1-(5'-Phosphoribosyl)-5-formamido-4-imidazolecarboxamide. IMP + H2O <=> 1-(5'-Phosphoribosyl)-5-formamido-4-imidazolecarboxamide (R01127, EC 3.5.4.10). Catalysed by phosphoribosylaminoimidazolecarboxamide formyltransferase / IMP cyclohydrolase: purH (CHL1_001440).
- IMP <=> Xanthosine 5'-phosphate. IMP + NAD+ + H2O <=> Xanthosine 5'-phosphate + NADH + H+ (R01130, EC 1.1.1.205). Catalysed by IMP dehydrogenase: guaB (CHL1_000532).
- Xanthosine 5'-phosphate <=> Xanthine. Xanthosine 5'-phosphate + Diphosphate <=> Xanthine + 5-Phospho-alpha-D-ribose 1-diphosphate (R02142, EC 2.4.2.22, 2.4.2.8). Catalysed by hypoxanthine phosphoribosyltransferase: hpt (CHL1_000507); xanthine phosphoribosyltransferase: CHL1_000967.
- Xanthosine 5'-phosphate <=> Xanthosine. Xanthosine 5'-phosphate + H2O <=> Xanthosine + Orthophosphate (R02719, EC 3.1.3.5). Catalysed by 5'-nucleotidase: CHL1_000157; 5'-nucleotidase: CHL1_000026; 5'-nucleotidase / UDP-sugar diphosphatase: CHL1_002478.
- Ethanol <=> Acetaldehyde. Ethanol + NAD+ <=> Acetaldehyde + NADH + H+ (R00754, EC 1.1.1.1). Catalysed by alcohol dehydrogenase: CHL1_000991, CHL1_003032.
- 5-Phosphoribosylamine <=> 5-Phospho-alpha-D-ribose 1-diphosphate. 5-Phosphoribosylamine + Diphosphate + L-Glutamate <=> L-Glutamine + 5-Phospho-alpha-D-ribose 1-diphosphate + H2O (R01072, EC 2.4.2.14). Catalysed by amidophosphoribosyltransferase: purF (CHL1_001437).
- L-Leucine <=> 4-Methyl-2-oxopentanoate. L-Leucine + 2-Oxoglutarate <=> 4-Methyl-2-oxopentanoate + L-Glutamate (R01090, EC 2.6.1.42). Catalysed by branched-chain amino acid aminotransferase: CHL1_001631, CHL1_003085.
- beta-D-Glucose <=> beta-D-Glucose 6-phosphate. ATP + beta-D-Glucose <=> ADP + beta-D-Glucose 6-phosphate (R01600, EC 2.7.1.2). Catalysed by glucokinase: CHL1_002254.
- alpha-D-Glucose <=> alpha-D-Glucose 6-phosphate. ATP + alpha-D-Glucose <=> ADP + alpha-D-Glucose 6-phosphate (R01786, EC 2.7.1.2). Catalysed by glucokinase: CHL1_002254.
- N-Acetylornithine <=> N-Acetyl-L-glutamate 5-semialdehyde. N-Acetylornithine + 2-Oxoglutarate <=> N-Acetyl-L-glutamate 5-semialdehyde + L-Glutamate (R02283, EC 2.6.1.11). Catalysed by acetylornithine/N-succinyldiaminopimelate aminotransferase: CHL1_000387, CHL1_001595, CHL1_002516.
- Prunasin <=> Mandelonitrile. Prunasin + H2O <=> Mandelonitrile + D-Glucose (R02558, EC 3.2.1.21). Catalysed by beta-glucosidase: CHL1_001443.
- Prunasin <=> Amygdalin. Prunasin + D-Glucose <=> Amygdalin + H2O (R02985, EC 3.2.1.21). Catalysed by beta-glucosidase: CHL1_001443.
- (S)-3-Hydroxybutanoyl-CoA <=> Crotonoyl-CoA. (S)-3-Hydroxybutanoyl-CoA <=> Crotonoyl-CoA + H2O (R03026, EC 4.2.1.150). Catalysed by short-chain-enoyl-CoA hydratase: CHL1_003588.
- 5-Phosphoribosylamine <=> 5'-Phosphoribosylglycinamide. ATP + 5-Phosphoribosylamine + Glycine <=> ADP + Orthophosphate + 5'-Phosphoribosylglycinamide (R04144, EC 6.3.4.13). Catalysed by phosphoribosylamine---glycine ligase: purD (CHL1_001441).
- 5'-Phosphoribosylglycinamide <=> 5'-Phosphoribosyl-N-formylglycinamide. 10-Formyltetrahydrofolate + 5'-Phosphoribosylglycinamide <=> Tetrahydrofolate + 5'-Phosphoribosyl-N-formylglycinamide (R04325, EC 2.1.2.2). Catalysed by phosphoribosylglycinamide formyltransferase 1: purN (CHL1_001439).
- 5'-Phosphoribosyl-N-formylglycinamide <=> 2-(Formamido)-N1-(5'-phosphoribosyl)acetamidine. ATP + 5'-Phosphoribosyl-N-formylglycinamide + L-Glutamine + H2O <=> ADP + Orthophosphate + 2-(Formamido)-N1-(5'-phosphoribosyl)acetamidine + L-Glutamate (R04463, EC 6.3.5.3). Catalysed by phosphoribosylformylglycinamidine synthase: CHL1_001434.
- 2-(Formamido)-N1-(5'-phosphoribosyl)acetamidine <=> Aminoimidazole ribotide. ATP + 2-(Formamido)-N1-(5'-phosphoribosyl)acetamidine <=> ADP + Orthophosphate + Aminoimidazole ribotide (R04208, EC 6.3.3.1). Catalysed by phosphoribosylformylglycinamidine cyclo-ligase: purM (CHL1_001438).
- 5-Carboxyamino-1-(5-phospho-D-ribosyl)imidazole <=> 1-(5-Phospho-D-ribosyl)-5-amino-4-imidazolecarboxylate (R07405, EC 5.4.99.18). Catalysed by 5-(carboxyamino)imidazole ribonucleotide mutase: purE (CHL1_001435).
- 1-(5-Phospho-D-ribosyl)-5-amino-4-imidazolecarboxylate <=> 1-(5'-Phosphoribosyl)-5-amino-4-(N-succinocarboxamide)-imidazole. ATP + 1-(5-Phospho-D-ribosyl)-5-amino-4-imidazolecarboxylate + L-Aspartate <=> ADP + Orthophosphate + 1-(5'-Phosphoribosyl)-5-amino-4-(N-succinocarboxamide)-imidazole (R04591, EC 6.3.2.6). Catalysed by phosphoribosylaminoimidazole-succinocarboxamide synthase: CHL1_001436.
- 1-(5'-Phosphoribosyl)-5-amino-4-(N-succinocarboxamide)-imidazole <=> 1-(5'-Phosphoribosyl)-5-amino-4-imidazolecarboxamide. 1-(5'-Phosphoribosyl)-5-amino-4-(N-succinocarboxamide)-imidazole <=> Fumarate + 1-(5'-Phosphoribosyl)-5-amino-4-imidazolecarboxamide (R04559, EC 4.3.2.2). Catalysed by adenylosuccinate lyase: purB (CHL1_001746).
- 1-(5'-Phosphoribosyl)-5-amino-4-imidazolecarboxamide <=> 1-(5'-Phosphoribosyl)-5-formamido-4-imidazolecarboxamide. 10-Formyltetrahydrofolate + 1-(5'-Phosphoribosyl)-5-amino-4-imidazolecarboxamide <=> Tetrahydrofolate + 1-(5'-Phosphoribosyl)-5-formamido-4-imidazolecarboxamide (R04560, EC 2.1.2.3). Catalysed by phosphoribosylaminoimidazolecarboxamide formyltransferase / IMP cyclohydrolase: purH.
- UDP-glucose <=> D-Glucose 1-phosphate. UTP + D-Glucose 1-phosphate <=> Diphosphate + UDP-glucose (R00289, EC 2.7.7.9). Catalysed by UTP--glucose-1-phosphate uridylyltransferase: galU (CHL1_000200).
- Enzyme N6-(dihydrolipoyl)lysine + NAD+ <=> Enzyme N6-(lipoyl)lysine + NADH + H+ (R07618, EC 1.8.1.4). Catalysed by dihydrolipoyl dehydrogenase: lpdA.

## Other genes on the map
- ppdK (CHL1_002495): pyruvate, phosphate dikinase [K01006; EC 2.7.9.1]
- plsX (CHL1_002089): phosphate acyltransferase PlsX [K03621; EC 2.3.1.274]

## Modules complete in this genome
- Valine/isoleucine biosynthesis, pyruvate => valine / 2-oxobutanoate => isoleucine (M00019)
- Cysteine biosynthesis, serine => cysteine (M00021)
- Shikimate pathway, phosphoenolpyruvate + erythrose-4P => chorismate (M00022)
- Tryptophan biosynthesis, chorismate => tryptophan (M00023)
- Phenylalanine biosynthesis, chorismate => phenylpyruvate => phenylalanine (M00024)
- Histidine biosynthesis, PRPP => histidine (M00026)
- Threonine biosynthesis, aspartate => homoserine => threonine (M00018)
- Leucine biosynthesis, 2-oxoisovalerate => 2-oxoisocaproate (M00432)
- dTDP-L-Rha biosynthesis, Glc-1P => dTDP-L-Rha (M00793)
